SR_RA (itsamit/BovineGut): Benzoate degradation
Organism: an organism or community that the file does not name
4 reactions and 4 genes.
The model file names no subsystems; reactions are grouped by the subsystem or pathway that their identifiers have in BiGG, VMH, KEGG or MetaCyc, so a group may be only a fragment of its pathway.

1. rxn11610, EC 3.7.1.-
   4-Carboxy-2-hydroxymuconate semialdehyde + H2O <-> 4-Methylene-2-oxoglutarate + Formate + H+  (c0sr)
   Genes: fig|6666666.1104745.peg.1707

2. 4-Carboxymuconolactone carboxy-lyase, EC 4.1.1.44
   4-Carboxymuconolactone + H+ -> 3-oxoadipate-enol-lactone + CO2  (c0sr)
   Genes: fig|6666666.1104745.peg.1158 or fig|6666666.1104745.peg.433

3. rxn03873, EC 3.7.1.-, 3.7.1.21
   6-Ketoxycyclohex-1-ene-1-carboxyl-CoA + 2 H2O <-> 3-Hydroxypimelyl-CoA + H+  (c0sr)
   Genes: fig|6666666.1104745.peg.1707

4. 4-Carboxymuconolactone carboxy-lyase, EC 4.1.1.44
   4-Carboxymuconolactone + H+ -> 3-oxoadipate-enol-lactone + CO2  (c0ra)
   Genes: fig|6666666.1104744.peg.520

Genes: fig|6666666.1104745.peg.1707, fig|6666666.1104745.peg.1158, fig|6666666.1104745.peg.433, fig|6666666.1104744.peg.520